# Fatty acid metabolism - Hipposideros armiger (great roundleaf bat) (part 2 of 2)
KEGG pathway hai01212
Organism: Hipposideros armiger (great roundleaf bat) (Eukaryotes > Animals > Mammals > Chiroptera)
Projected from a reference pathway through KEGG orthologs, so not all of it need apply to this organism.

## beta-Oxidation (module M00087, complete in this genome)
Step 25: Butanoyl-CoA <=> Crotonoyl-CoA. Butanoyl-CoA + FAD <=> FADH2 + Crotonoyl-CoA (R01175, EC 1.3.3.6, 1.3.8.1, 1.3.8.7). Catalysed by acyl-CoA oxidase: ACOX3, ACOX1; butyryl-CoA dehydrogenase: ACADS; acyl-CoA dehydrogenase: ACADM; short-chain 2-methylacyl-CoA dehydrogenase: ACADSB.
Step 26: Crotonoyl-CoA <=> (S)-3-Hydroxybutanoyl-CoA. (S)-3-Hydroxybutanoyl-CoA <=> Crotonoyl-CoA + H2O (R03026, EC 4.2.1.17). Catalysed by enoyl-CoA hydratase: ECHS1; enoyl-CoA hydratase / 3-hydroxyacyl-CoA dehydrogenase / 3,2-trans-enoyl-CoA isomerase: EHHADH; enoyl-CoA hydratase / long-chain 3-hydroxyacyl-CoA dehydrogenase: HADHA.
Step 27: (S)-3-Hydroxybutanoyl-CoA <=> Acetoacetyl-CoA. (S)-3-Hydroxybutanoyl-CoA + NAD+ <=> Acetoacetyl-CoA + NADH + H+ (R01975, EC 1.1.1.35). Catalysed by 3-hydroxyacyl-CoA dehydrogenase: HADH; enoyl-CoA hydratase / 3-hydroxyacyl-CoA dehydrogenase / 3,2-trans-enoyl-CoA isomerase: EHHADH.
Step 28: Acetoacetyl-CoA <=> Acetyl-CoA. 2 Acetyl-CoA <=> CoA + Acetoacetyl-CoA (R00238, EC 2.3.1.16, 2.3.1.9). Catalysed by acetyl-CoA C-acetyltransferase: ACAT1; acetyl-CoA acyltransferase 2: ACAA2; acetyl-CoA acyltransferase: HADHB; acetyl-CoA acyltransferase 1: ACAA1.

## Fatty acid elongation in mitochondria (module M00085, complete in this genome)
Step 1: Acyl-CoA + Acetyl-CoA => 3-Oxoacyl-CoA. Acyl-CoA + Acetyl-CoA <=> CoA + 3-Oxoacyl-CoA (R00391, EC 2.3.1.16). Catalysed by acetyl-CoA acyltransferase 2: ACAA2; acetyl-CoA acyltransferase: HADHB.
Step 2: 3-Oxoacyl-CoA => (3S)-3-Hydroxyacyl-CoA. (3S)-3-Hydroxyacyl-CoA + NAD+ <=> 3-Oxoacyl-CoA + NADH + H+ (R01778, EC 1.1.1.211, 1.1.1.35). Catalysed by 3-hydroxyacyl-CoA dehydrogenase: HADH; enoyl-CoA hydratase / long-chain 3-hydroxyacyl-CoA dehydrogenase: HADHA.
Step 3: (3S)-3-Hydroxyacyl-CoA => trans-2,3-Dehydroacyl-CoA. (3S)-3-Hydroxyacyl-CoA <=> trans-2,3-Dehydroacyl-CoA + H2O (R02685, EC 4.2.1.17). Catalysed by enoyl-CoA hydratase: ECHS1; enoyl-CoA hydratase / long-chain 3-hydroxyacyl-CoA dehydrogenase: HADHA.
Step 4: trans-2,3-Dehydroacyl-CoA => Acyl-CoA. Acyl-CoA + NADP+ <=> trans-2,3-Dehydroacyl-CoA + NADPH + H+ (R07162, EC 1.3.1.38). Catalysed by mitochondrial enoyl-[acyl-carrier protein] reductase / trans-2-enoyl-CoA reductase: MECR.
Step 5: From the substrate of step 1: Butanoyl-CoA + Acetyl-CoA <=> 3-Oxohexanoyl-CoA. Reaction R01177 (ACAT1, ACAA2, HADHB, ACAA1), as in step 24 of module M00087.
Step 6: 3-Oxohexanoyl-CoA <=> (S)-Hydroxyhexanoyl-CoA. Reaction R04748 (HADH, EHHADH, HADHA), as in step 23 of module M00087.
Step 7: (S)-Hydroxyhexanoyl-CoA <=> trans-Hex-2-enoyl-CoA. Reaction R04749 (ECHS1, EHHADH, HADHA), as in step 22 of module M00087.
Step 8: trans-Hex-2-enoyl-CoA => Hexanoyl-CoA. trans-Hex-2-enoyl-CoA + NADPH + H+ <=> Hexanoyl-CoA + NADP+ (R06985, EC 1.3.1.38). Catalysed by mitochondrial enoyl-[acyl-carrier protein] reductase / trans-2-enoyl-CoA reductase: MECR.
Step 9: Hexanoyl-CoA + Acetyl-CoA <=> 3-Oxooctanoyl-CoA. Reaction R04747 (ACAA2, HADHB, ACAA1), as in step 20 of module M00087.
Step 10: 3-Oxooctanoyl-CoA <=> (S)-3-Hydroxyoctanoyl-CoA. Reaction R04745 (HADH, EHHADH, HADHA), as in step 19 of module M00087.
Step 11: (S)-3-Hydroxyoctanoyl-CoA <=> trans-Oct-2-enoyl-CoA. Reaction R04746 (ECHS1, EHHADH, HADHA), as in step 18 of module M00087.
Step 12: trans-Oct-2-enoyl-CoA => Octanoyl-CoA. Octanoyl-CoA + NADP+ <=> trans-Oct-2-enoyl-CoA + NADPH + H+ (R03776, EC 1.3.1.38). Catalysed by mitochondrial enoyl-[acyl-carrier protein] reductase / trans-2-enoyl-CoA reductase: MECR.
Step 13: Octanoyl-CoA + Acetyl-CoA <=> 3-Oxodecanoyl-CoA. Reaction R03778 (ACAA2, HADHB, ACAA1), as in step 16 of module M00087.
Step 14: 3-Oxodecanoyl-CoA <=> (S)-Hydroxydecanoyl-CoA. Reaction R04743 (HADH, EHHADH, HADHA), as in step 15 of module M00087.
Step 15: (S)-Hydroxydecanoyl-CoA <=> trans-Dec-2-enoyl-CoA. Reaction R04744 (ECHS1, EHHADH, HADHA), as in step 14 of module M00087.
Step 16: trans-Dec-2-enoyl-CoA => Decanoyl-CoA. Decanoyl-CoA + NADP+ <=> trans-Dec-2-enoyl-CoA + NADPH + H+ (R04753, EC 1.3.1.38). Catalysed by mitochondrial enoyl-[acyl-carrier protein] reductase / trans-2-enoyl-CoA reductase: MECR.
Step 17: Decanoyl-CoA + Acetyl-CoA <=> 3-Oxododecanoyl-CoA. Reaction R04742 (ACAA2, HADHB, ACAA1), as in step 12 of module M00087.
Step 18: 3-Oxododecanoyl-CoA <=> (S)-3-Hydroxydodecanoyl-CoA. Reaction R04741 (HADH, EHHADH, HADHA), as in step 11 of module M00087.
Step 19: (S)-3-Hydroxydodecanoyl-CoA <=> 2-trans-Dodecenoyl-CoA. Reaction R04170 (ECHS1, EHHADH, HADHA), as in step 10 of module M00087.
Step 20: 2-trans-Dodecenoyl-CoA => Lauroyl-CoA. Lauroyl-CoA + NADP+ <=> 2-trans-Dodecenoyl-CoA + NADPH + H+ (R03856, EC 1.3.1.38). Catalysed by mitochondrial enoyl-[acyl-carrier protein] reductase / trans-2-enoyl-CoA reductase: MECR.
Step 21: Lauroyl-CoA + Acetyl-CoA <=> 3-Oxotetradecanoyl-CoA. Reaction R03858 (ACAA2, HADHB, ACAA1), as in step 8 of module M00087.
Step 22: 3-Oxotetradecanoyl-CoA <=> (S)-3-Hydroxytetradecanoyl-CoA. Reaction R04739 (HADH, EHHADH, HADHA), as in step 7 of module M00087.
Step 23: (S)-3-Hydroxytetradecanoyl-CoA <=> trans-Tetradec-2-enoyl-CoA. Reaction R04740 (ECHS1, EHHADH, HADHA), as in step 6 of module M00087.
Step 24: trans-Tetradec-2-enoyl-CoA => Tetradecanoyl-CoA. Tetradecanoyl-CoA + NADP+ <=> trans-Tetradec-2-enoyl-CoA + NADPH + H+ (R03989, EC 1.3.1.38). Catalysed by mitochondrial enoyl-[acyl-carrier protein] reductase / trans-2-enoyl-CoA reductase: MECR.
Step 25: Tetradecanoyl-CoA + Acetyl-CoA <=> 3-Oxopalmitoyl-CoA. Reaction R03991 (ACAA2, HADHB, ACAA1), as in step 4 of module M00087.
Step 26: 3-Oxopalmitoyl-CoA <=> (S)-3-Hydroxyhexadecanoyl-CoA. Reaction R04737 (HADH, EHHADH, HADHA), as in step 3 of module M00087.
Step 27: (S)-3-Hydroxyhexadecanoyl-CoA <=> trans-Hexadec-2-enoyl-CoA. Reaction R04738 (ECHS1, EHHADH, HADHA), as in step 2 of module M00087.
Step 28: trans-Hexadec-2-enoyl-CoA => Palmitoyl-CoA. Palmitoyl-CoA + NADP+ <=> trans-Hexadec-2-enoyl-CoA + NADPH + H+ (R01278, EC 1.3.1.38). Catalysed by mitochondrial enoyl-[acyl-carrier protein] reductase / trans-2-enoyl-CoA reductase: MECR.

## beta-Oxidation, peroxisome, VLCFA (module M00861, complete in this genome)
Step 1: (6Z,9Z,12Z,15Z,18Z,21Z)-Tetracosahexaenoyl-CoA => (2E,6Z,9Z,12Z,15Z,18Z,21Z)-Tetracosaheptaenoyl-CoA. (6Z,9Z,12Z,15Z,18Z,21Z)-Tetracosahexaenoyl-CoA + Oxygen <=> (2E,6Z,9Z,12Z,15Z,18Z,21Z)-Tetracosaheptaenoyl-CoA + Hydrogen peroxide (R07934, EC 1.3.3.6). Catalysed by acyl-CoA oxidase: ACOX3, ACOX1.
Step 2: (2E,6Z,9Z,12Z,15Z,18Z,21Z)-Tetracosaheptaenoyl-CoA => (3R,6Z,9Z,12Z,15Z,18Z,21Z)-3-Hydroxytetracosahexaenoyl-CoA. (3R,6Z,9Z,12Z,15Z,18Z,21Z)-3-Hydroxytetracosahexaenoyl-CoA <=> (2E,6Z,9Z,12Z,15Z,18Z,21Z)-Tetracosaheptaenoyl-CoA + H2O (R07935, EC 4.2.1.119). Catalysed by (3R)-3-hydroxyacyl-CoA dehydrogenase / 3a,7a,12a-trihydroxy-5b-cholest-24-enoyl-CoA hydratase / enoyl-CoA hydratase 2: HSD17B4 (109374101).
Step 3: (3R,6Z,9Z,12Z,15Z,18Z,21Z)-3-Hydroxytetracosahexaenoyl-CoA => (6Z,9Z,12Z,15Z,18Z,21Z)-3-Oxotetracosahexaenoyl-CoA. (3R,6Z,9Z,12Z,15Z,18Z,21Z)-3-Hydroxytetracosahexaenoyl-CoA + NAD+ <=> (6Z,9Z,12Z,15Z,18Z,21Z)-3-Oxotetracosahexaenoyl-CoA + NADH + H+ (R07936, EC 1.1.1.-). Catalysed by (3R)-3-hydroxyacyl-CoA dehydrogenase / 3a,7a,12a-trihydroxy-5b-cholest-24-enoyl-CoA hydratase / enoyl-CoA hydratase 2: HSD17B4.
Step 4: (6Z,9Z,12Z,15Z,18Z,21Z)-3-Oxotetracosahexaenoyl-CoA => (4Z,7Z,10Z,13Z,16Z,19Z)-Docosahexaenoyl-CoA. (4Z,7Z,10Z,13Z,16Z,19Z)-Docosahexaenoyl-CoA + Acetyl-CoA <=> CoA + (6Z,9Z,12Z,15Z,18Z,21Z)-3-Oxotetracosahexaenoyl-CoA (R07937, EC 2.3.1.16). Catalysed by acetyl-CoA acyltransferase 1: ACAA1.
Step 5: New starting compound: (6Z,9Z,12Z,15Z,18Z)-Tetracosapentaenoyl-CoA => (2E,6Z,9Z,12Z,15Z,18Z)-Tetracosahexaenoyl-CoA. (6Z,9Z,12Z,15Z,18Z)-Tetracosapentaenoyl-CoA + Oxygen <=> (2E,6Z,9Z,12Z,15Z,18Z)-Tetracosahexaenoyl-CoA + Hydrogen peroxide (R07950, EC 1.3.3.6). Catalysed by acyl-CoA oxidase: ACOX3, ACOX1.
Step 6: (2E,6Z,9Z,12Z,15Z,18Z)-Tetracosahexaenoyl-CoA => (3R,6Z,9Z,12Z,15Z,18Z)-3-Hydroxytetracosapentaenoyl-CoA. (3R,6Z,9Z,12Z,15Z,18Z)-3-Hydroxytetracosapentaenoyl-CoA <=> (2E,6Z,9Z,12Z,15Z,18Z)-Tetracosahexaenoyl-CoA + H2O (R07951, EC 4.2.1.119). Catalysed by (3R)-3-hydroxyacyl-CoA dehydrogenase / 3a,7a,12a-trihydroxy-5b-cholest-24-enoyl-CoA hydratase / enoyl-CoA hydratase 2: HSD17B4.
Step 7: (3R,6Z,9Z,12Z,15Z,18Z)-3-Hydroxytetracosapentaenoyl-CoA => (6Z,9Z,12Z,15Z,18Z)-3-Oxotetracosapentaenoyl-CoA. (3R,6Z,9Z,12Z,15Z,18Z)-3-Hydroxytetracosapentaenoyl-CoA + NAD+ <=> (6Z,9Z,12Z,15Z,18Z)-3-Oxotetracosapentaenoyl-CoA + NADH + H+ (R07952, EC 1.1.1.-). Catalysed by (3R)-3-hydroxyacyl-CoA dehydrogenase / 3a,7a,12a-trihydroxy-5b-cholest-24-enoyl-CoA hydratase / enoyl-CoA hydratase 2: HSD17B4.
Step 8: (6Z,9Z,12Z,15Z,18Z)-3-Oxotetracosapentaenoyl-CoA => (4Z,7Z,10Z,13Z,16Z)-Docosapentaenoyl-CoA. (4Z,7Z,10Z,13Z,16Z)-Docosapentaenoyl-CoA + Acetyl-CoA <=> CoA + (6Z,9Z,12Z,15Z,18Z)-3-Oxotetracosapentaenoyl-CoA (R07953, EC 2.3.1.16). Catalysed by acetyl-CoA acyltransferase 1: ACAA1.

## Fatty acid biosynthesis, initiation (module M00082, complete in this genome)
Step 1: Acetyl-CoA => Malonyl-CoA. ATP + Acetyl-CoA + HCO3- <=> ADP + Orthophosphate + Malonyl-CoA (R00742, EC 6.4.1.2). Catalysed by acetyl-CoA carboxylase / biotin carboxylase 1: ACACA (109379747).
Step 2: Malonyl-CoA => Malonyl-[acyl-carrier protein]. Malonyl-CoA + Acyl-carrier protein <=> CoA + Malonyl-[acyl-carrier protein] (R01626, EC 2.3.1.39, 2.3.1.85). Catalysed by [acyl-carrier-protein] S-malonyltransferase: MCAT (109371471); fatty acid synthase, animal type: FASN.
Step 3: From the substrate of step 1: Acetyl-CoA => Acetyl-[acyl-carrier protein]. Acetyl-CoA + Acyl-carrier protein <=> CoA + Acetyl-[acyl-carrier protein] (R01624, EC 2.3.1.85). Catalysed by fatty acid synthase, animal type: FASN.
Step 4: Acetyl-[acyl-carrier protein] + Malonyl-[acyl-carrier protein] => Acetoacetyl-[acp]. Reaction R04355 (FASN, OXSM), as in step 1 of module M00083.

## Further reactions
* Hexadecanoic acid => Palmitoyl-CoA. ATP + Hexadecanoic acid + CoA <=> AMP + Palmitoyl-CoA + Diphosphate (R01280, EC 6.2.1.3). Catalysed by long-chain-fatty-acid---CoA ligase: ACSL4 (109376732), ACSL6 (109382614), ACSL5 (109384916), ACSL1 (109395842), ACSL3 (109396186); long-chain-fatty-acid---CoA ligase: ACSBG1 (109381450), ACSBG2 (109388563).
* Hexadecanoyl-[acp] => Hexadecanoic acid. Hexadecanoyl-[acp] + H2O <=> Acyl-carrier protein + Hexadecanoic acid (R01706, EC 2.3.1.85). Catalysed by fatty acid synthase, animal type: FASN.
* Hexadecanoyl-[acp] => 3-Oxostearoyl-[acp]. Hexadecanoyl-[acp] + Malonyl-[acyl-carrier protein] <=> 3-Oxostearoyl-[acp] + Acyl-carrier protein + CO2 (R07762, EC 2.3.1.179, 2.3.1.199). Catalysed by 3-oxoacyl-[acyl-carrier-protein] synthase II: OXSM; elongation of very long chain fatty acids protein 6: ELOVL6 (109379485).
* Palmitoyl-CoA => Hexadecanoic acid. Palmitoyl-CoA + H2O <=> CoA + Hexadecanoic acid (R01274, EC 3.1.2.22). Catalysed by palmitoyl-protein thioesterase: PPT2 (109373111), PPT1 (109383389).
* Palmitoyl-CoA => 3-Oxostearoyl-CoA. Malonyl-CoA + Palmitoyl-CoA <=> 3-Oxostearoyl-CoA + CoA + CO2 (R07758, EC 2.3.1.199). Catalysed by elongation of very long chain fatty acids protein 6: ELOVL6.
* 3-Oxostearoyl-CoA => 3-Hydroxyoctadecanoyl-CoA. 3-Oxostearoyl-CoA + NADPH + H+ <=> 3-Hydroxyoctadecanoyl-CoA + NADP+ (R07759, EC 1.1.1.330). Catalysed by 17beta-estradiol 17-dehydrogenase / very-long-chain 3-oxoacyl-CoA reductase: HSD17B12 (109391968).
* 3-Hydroxyoctadecanoyl-CoA => (2E)-Octadecenoyl-CoA. 3-Hydroxyoctadecanoyl-CoA <=> (2E)-Octadecenoyl-CoA + H2O (R07760, EC 4.2.1.134). Catalysed by very-long-chain (3R)-3-hydroxyacyl-CoA dehydratase: HACD3 (109385238), HACD2 (109388107), HACD1 (109393552), HACD4 (109396414).
* (2E)-Octadecenoyl-CoA => Stearoyl-CoA. (2E)-Octadecenoyl-CoA + NADPH + H+ <=> Stearoyl-CoA + NADP+ (R07761, EC 1.3.1.93). Catalysed by very-long-chain enoyl-CoA reductase: TECR (109394266).
* Links Stearoyl-CoA and Oleoyl-CoA. Stearoyl-CoA + 2 Ferrocytochrome b5 + Oxygen + 2 H+ <=> Oleoyl-CoA + 2 Ferricytochrome b5 + 2 H2O (R02222, EC 1.14.19.1). Catalysed by stearoyl-CoA desaturase (Delta-9 desaturase): SCD (109379697), SCD5 (109387925).
* Linoleoyl-CoA => gamma-Linolenoyl-CoA. Linoleoyl-CoA + 2 Ferrocytochrome b5 + Oxygen + 2 H+ <=> gamma-Linolenoyl-CoA + 2 Ferricytochrome b5 + 2 H2O (R03814, EC 1.14.19.3). Catalysed by acyl-CoA 6-desaturase (Delta-6 desaturase): FADS2 (109390019).
* (9Z,12Z,15Z)-Octadecatrienoyl-CoA => (6Z,9Z,12Z,15Z)-Octadecatetraenoyl-CoA. (9Z,12Z,15Z)-Octadecatrienoyl-CoA + 2 Ferrocytochrome b5 + Oxygen + 2 H+ <=> (6Z,9Z,12Z,15Z)-Octadecatetraenoyl-CoA + 2 Ferricytochrome b5 + 2 H2O (R07933, EC 1.14.19.3). Catalysed by acyl-CoA 6-desaturase (Delta-6 desaturase): FADS2.
* Oleoyl-CoA => (6Z,9Z)-Octadecadienoyl-CoA. Oleoyl-CoA + 2 Ferrocytochrome b5 + Oxygen + 2 H+ <=> (6Z,9Z)-Octadecadienoyl-CoA + 2 Ferricytochrome b5 + 2 H2O (R12167, EC 1.14.19.3). Catalysed by acyl-CoA 6-desaturase (Delta-6 desaturase): FADS2.
* L-Palmitoylcarnitine => Palmitoyl-CoA. Palmitoyl-CoA + L-Carnitine <=> CoA + L-Palmitoylcarnitine (R01923, EC 2.3.1.21). Catalysed by carnitine O-palmitoyltransferase 1, liver isoform: CPT1A (109389301); carnitine O-palmitoyltransferase 2: CPT2 (109395421); carnitine O-palmitoyltransferase 1, muscle isoform: CPT1B (109396636); carnitine O-palmitoyltransferase 1, brain isoform: CPT1C (109391119).
* (9Z,12Z,15Z,18Z,21Z)-Tetracosapentaenoyl-CoA => (6Z,9Z,12Z,15Z,18Z,21Z)-Tetracosahexaenoyl-CoA. (9Z,12Z,15Z,18Z,21Z)-Tetracosapentaenoyl-CoA + 2 Ferrocytochrome b5 + Oxygen + 2 H+ <=> (6Z,9Z,12Z,15Z,18Z,21Z)-Tetracosahexaenoyl-CoA + 2 Ferricytochrome b5 + 2 H2O (R11110, EC 1.14.19.3). Catalysed by acyl-CoA 6-desaturase (Delta-6 desaturase): FADS2.
* (9Z,12Z,15Z,18Z)-Tetracosatetraenoyl-CoA => (6Z,9Z,12Z,15Z,18Z)-Tetracosapentaenoyl-CoA. (9Z,12Z,15Z,18Z)-Tetracosatetraenoyl-CoA + 2 Ferrocytochrome b5 + Oxygen + 2 H+ <=> (6Z,9Z,12Z,15Z,18Z)-Tetracosapentaenoyl-CoA + 2 Ferricytochrome b5 + 2 H2O (R11111, EC 1.14.19.3). Catalysed by acyl-CoA 6-desaturase (Delta-6 desaturase): FADS2.
* Icosenoyl-CoA => (8Z,11Z)-Icosadienoyl-CoA. Icosenoyl-CoA + 2 Ferrocytochrome b5 + Oxygen + 2 H+ <=> (8Z,11Z)-Icosadienoyl-CoA + 2 Ferricytochrome b5 + 2 H2O (R12168, EC 1.14.19.3). Catalysed by acyl-CoA 6-desaturase (Delta-6 desaturase): FADS2.
* (8Z,11Z)-Icosadienoyl-CoA => (5Z,8Z,11Z)-Icosatrienoyl-CoA. (8Z,11Z)-Icosadienoyl-CoA + 2 Ferrocytochrome b5 + Oxygen + 2 H+ <=> (5Z,8Z,11Z)-Icosatrienoyl-CoA + 2 Ferricytochrome b5 + 2 H2O (R12169, EC 1.14.19.44). Catalysed by acyl-CoA (8-3)-desaturase (Delta-5 desaturase): FADS1 (109390020).
* (11Z,14Z,17Z)-Icosatrienoyl-CoA => (8Z,11Z,14Z,17Z)-Icosatetraenoyl-CoA. (11Z,14Z,17Z)-Icosatrienoyl-CoA + 2 Ferrocytochrome b5 + Oxygen + 2 H+ <=> (8Z,11Z,14Z,17Z)-Icosatetraenoyl-CoA + 2 Ferricytochrome b5 + 2 H2O (R12170, EC 1.14.19.3). Catalysed by acyl-CoA 6-desaturase (Delta-6 desaturase): FADS2.
* (8Z,11Z,14Z,17Z)-Icosatetraenoyl-CoA => (5Z,8Z,11Z,14Z,17Z)-Icosapentaenoyl-CoA. (8Z,11Z,14Z,17Z)-Icosatetraenoyl-CoA + 2 Ferrocytochrome b5 + Oxygen + 2 H+ <=> (5Z,8Z,11Z,14Z,17Z)-Icosapentaenoyl-CoA + 2 Ferricytochrome b5 + 2 H2O (R11060, EC 1.14.19.44). Catalysed by acyl-CoA (8-3)-desaturase (Delta-5 desaturase): FADS1.
* (11Z,14Z)-Icosadienoyl-CoA => 8,11,14-Eicosatrienoyl-CoA. (11Z,14Z)-Icosadienoyl-CoA + 2 Ferrocytochrome b5 + Oxygen + 2 H+ <=> 8,11,14-Eicosatrienoyl-CoA + 2 Ferricytochrome b5 + 2 H2O (R12171, EC 1.14.19.3). Catalysed by acyl-CoA 6-desaturase (Delta-6 desaturase): FADS2.
* 8,11,14-Eicosatrienoyl-CoA => Arachidonyl-CoA. 8,11,14-Eicosatrienoyl-CoA + 2 Ferrocytochrome b5 + Oxygen + 2 H+ <=> Arachidonyl-CoA + 2 Ferricytochrome b5 + 2 H2O (R11059, EC 1.14.19.44). Catalysed by acyl-CoA (8-3)-desaturase (Delta-5 desaturase): FADS1.
* Malonate => Malonyl-CoA. ATP + Malonate + CoA <=> AMP + Diphosphate + Malonyl-CoA (R12300, EC 6.2.1.76, 6.2.1.-). Catalysed by malonyl-CoA/methylmalonyl-CoA synthetase: ACSF3 (109389204).

## Other genes on the map
* ELOVL2 (109377448): elongation of very long chain fatty acids protein 2 [K10205; EC 2.3.1.199]
* ELOVL5 (109396355): elongation of very long chain fatty acids protein 5 [K10244; EC 2.3.1.199]
* ELOVL1 (109383409): elongation of very long chain fatty acids protein 1 [K10247; EC 2.3.1.199]
* ELOVL3 (109379595): elongation of very long chain fatty acids protein 3 isoform X1 [K10248; EC 2.3.1.199]
* ELOVL4 (109387807): elongation of very long chain fatty acids protein 4 [K10249; EC 2.3.1.199]
* ELOVL7 (109392870): elongation of very long chain fatty acids protein 7 isoform X1 [K10250; EC 2.3.1.199]
* HSD17B8 (109392392): estradiol 17-beta-dehydrogenase 8 isoform X1 [K13370; EC 1.1.1.62, 1.1.1.239]

## Modules complete in this genome
* beta-Oxidation, acyl-CoA synthesis (M00086)
* Fatty acid elongation in endoplasmic reticulum (M00415)
* Fatty acid biosynthesis, initiation (M00082)
* Fatty acid biosynthesis, elongation (M00083)
* Fatty acid elongation in mitochondria (M00085)
* beta-Oxidation (M00087)
* beta-Oxidation, peroxisome, VLCFA (M00861)
